KBase model GCF_001693385.1: Nicotinate and nicotinamide metabolism
Organism: Bradyrhizobium icense
14 reactions and 13 genes.
The model file names no subsystems; reactions are grouped by the subsystem or pathway that their identifiers have in BiGG, VMH, KEGG or MetaCyc, so a group may be only a fragment of its pathway.

1. Nicotinamide ribonucleotide phosphohydrolase, EC 3.1.3.5
   H2O + Nicotinamide ribonucleotide -> Phosphate + N-Ribosylnicotinamide  (cytosol)
   Genes: LMTR13_RS30340
   KEGG R02323

2. L-aspartate:NAD+ oxidoreductase (deaminating), EC 1.4.1.21
   NAD + L-Aspartate -> NADH + 2 H+ + Iminoaspartate  (cytosol)
   Genes: LMTR13_RS01995
   KEGG R07410

3. glycerone phosphate:iminosuccinate alkyltransferase (cyclizing), EC 2.5.1.72
   Glycerone-phosphate + Iminoaspartate -> 2 H2O + Phosphate + Quinolinate  (cytosol)
   Genes: LMTR13_RS18525
   KEGG R04292

4. Nicotinate-nucleotide:pyrophosphate phosphoribosyltransferase (carboxylating), EC 2.4.2.19
   H+ + PRPP + Quinolinate -> CO2 + PPi + Nicotinate ribonucleotide  (cytosol)
   Genes: LMTR13_RS18515
   KEGG R03348

5. Nicotinate D-ribonucleotide phosphohydrolase, EC 3.1.3.5
   H2O + Nicotinate ribonucleotide -> Phosphate + Nicotinate D-ribonucleoside  (cytosol)
   Genes: LMTR13_RS30340
   KEGG R03346

6. ATP:nicotinamide-nucleotide adenylyltransferase, EC 2.7.7.1, 2.7.7.18
   ATP + Nicotinate ribonucleotide <-> PPi + Deamido-NAD  (cytosol)
   Genes: LMTR13_RS37535
   KEGG R03005

7. Deamido-NAD+:L-glutamine amido-ligase (AMP-forming), EC 6.3.5.1
   H2O + ATP + L-Glutamine + Deamido-NAD -> NAD + PPi + AMP + L-Glutamate + 2 H+  (cytosol)
   Genes: LMTR13_RS14725
   KEGG R00257

8. deamido-NAD+:ammonia ligase (AMP-forming), EC 6.3.1.5, 6.3.5.1
   ATP + NH3 + Deamido-NAD -> NAD + PPi + AMP + 2 H+  (cytosol)
   Genes: LMTR13_RS14725
   KEGG R00189

9. Nicotinate D-ribonucleotide:diphosphate phosphoribosyltransferase, EC 2.4.2.11
   PPi + Nicotinate ribonucleotide <-> PRPP + Niacin  (cytosol)
   Genes: LMTR13_RS29585
   KEGG R01724

10. Nicotinamide amidohydrolase, EC 3.5.1.19, 3.5.1.4
   H2O + Nicotinamide -> NH3 + Niacin  (cytosol)
   Genes: LMTR13_RS00215
   KEGG R01268

11. NADPH:NAD+ oxidoreductase (B-specific), EC 1.6.1.1, 1.6.1.2, 1.6.1.3
   NAD + NADPH <-> NADH + NADP  (cytosol)
   Genes: (LMTR13_RS04260 and LMTR13_RS04255) or LMTR13_RS04265
   KEGG R00112

12. L-aspartate:NADP+ oxidoreductase (deaminating), EC 1.4.1.21
   NADP + L-Aspartate -> NADPH + 2 H+ + Iminoaspartate  (cytosol)
   Genes: LMTR13_RS01995
   KEGG R07407

13. ATP:NAD+ 2'-phosphotransferase, EC 2.7.1.23
   ATP + NAD <-> NADP + ADP + H+  (cytosol)
   Genes: LMTR13_RS16320
   KEGG R00104

14. L-aspartate:oxygen oxidoreductase, EC 1.4.3.16
   O2 + L-Aspartate -> H2O2 + H+ + Iminoaspartate  (cytosol)
   Genes: LMTR13_RS18520
   KEGG R00481

Genes: LMTR13_RS18525, LMTR13_RS30340, LMTR13_RS14725, LMTR13_RS01995, LMTR13_RS18515, LMTR13_RS00215, LMTR13_RS37535, LMTR13_RS04260, LMTR13_RS04255, LMTR13_RS04265, LMTR13_RS29585, LMTR13_RS16320, LMTR13_RS18520